Cardiolipin Biosynthesis CL(a-13:0/i-17:0/i-18:0/20:0) (PW548074)

Organism: Mus musculus
Category: Metabolic
Propagated by homology from PW471106

Description
Cardiolipin (CL) is an important component of the inner mitochondrial membrane where it constitutes about 20% of the total lipid composition. It is essential for the optimal function of numerous enzymes that are involved in mitochondrial energy metabolism (Wikipedia). Cardiolipin biosynthesis occurs mainly in the mitochondria, but there also exists an alternative synthesis route for CDP-diacylglycerol that takes place in the endoplasmic reticulum. This second route may supplement this pathway. All membrane-localized enzymes are coloured dark green in the image. First, dihydroxyacetone phosphate (or glycerone phosphate) from glycolysis is used by the cytosolic enzyme glycerol-3-phosphate dehydrogenase [NAD(+)] to synthesize sn-glycerol 3-phosphate. Second, the mitochondrial outer membrane enzyme glycerol-3-phosphate acyltransferase esterifies an acyl-group to the sn-1 position of sn-glycerol 3-phosphate to form 1-acyl-sn-glycerol 3-phosphate (lysophosphatidic acid or LPA). Third, the enzyme 1-acyl-sn-glycerol-3-phosphate acyltransferase converts LPA into phosphatidic acid (PA or 1,2-diacyl-sn-glycerol 3-phosphate) by esterifying an acyl-group to the sn-2 position of the glycerol backbone. PA is then transferred to the inner mitochondrial membrane to continue cardiolipin synthesis. Fourth, magnesium-dependent phosphatidate cytidylyltransferase catalyzes the conversion of PA into CDP-diacylglycerol. Fifth, CDP-diacylglycerol--glycerol-3-phosphate 3-phosphatidyltransferase synthesizes phosphatidylglycerophosphate (PGP). Sixth, phosphatidylglycerophosphatase and protein-tyrosine phosphatase dephosphorylates PGP to form phosphatidylglycerol (PG). Last, cardiolipin synthase catalyzes the synthesis of cardiolipin by transferring a phosphatidyl group from a second CDP-diacylglycerol to PG. It requires a divalent metal cation cofactor.

Reactions among these elements
1. Dihydroxyacetone phosphate + NADH => Glycerol 3-phosphate + NAD; catalysed by Glycerol-3-phosphate dehydrogenase [NAD(+)], cytoplasmic (Gpd1)
2. Anteisotridecanoyl-CoA + Glycerol 3-phosphate => Coenzyme A + LysoPA(a-13:0/0:0); catalysed by Glycerol-3-phosphate acyltransferase
3. LysoPA(a-13:0/0:0) + Isoheptadecanoyl-CoA => PA(a-13:0/i-17:0) + Coenzyme A; catalysed by 1-Acyl-sn-glycerol-3-phosphate acyltransferase epsilon
4. Cytidine triphosphate + PA(a-13:0/i-17:0) => Pyrophosphate + CDP-DG(a-13:0/i-17:0); catalysed by Phosphatidate cytidylyltransferase 2
5. CDP-DG(a-13:0/i-17:0) + Glycerol 3-phosphate => PGP(a-13:0/i-17:0) + Cytidine monophosphate; catalysed by CDP-diacylglycerol--glycerol-3-phosphate 3-phosphatidyltransferase, mitochondrial

Proteins
Glycerol-3-phosphate dehydrogenase [NAD(+)], cytoplasmic (Gpd1, P13707); Glycerol-3-phosphate dehydrogenase [NAD(+)], cytoplasmic (Gpd1, Q5DTS5); 1-Acyl-sn-glycerol-3-phosphate acyltransferase epsilon (Agpat5, Q9D1E8); 1-acyl-sn-glycerol-3-phosphate acyltransferase epsilon (Agpat5, Q8CGN6); Phosphatidate cytidylyltransferase 2 (Cds2, Q99L43); Phosphatidate cytidylyltransferase 2 (Cds2, Q6NSU1); CDP-diacylglycerol--glycerol-3-phosphate 3-phosphatidyltransferase, mitochondrial (Pgs1, Q8BHF7); CDP-diacylglycerol--glycerol-3-phosphate 3-phosphatidyltransferase, mitochondrial (Pgs1, Q8R4R7); Phosphatidylglycerophosphatase and protein-tyrosine phosphatase 1 (Ptpmt1, Q66GT5); Phosphatidylglycerophosphatase and protein-tyrosine phosphatase 1 (Ptpmt1, Q9D622); Glycerol-3-phosphate acyltransferase; Cardiolipin synthase

Genes in the diagram
Gpam, Crls1

Metabolites
Anteisotridecanoyl-CoA; CDP-DG(a-13:0/i-17:0); Coenzyme A; Cytidine monophosphate; Cytidine triphosphate; Dihydroxyacetone phosphate; Glycerol 3-phosphate; Hydrogen Ion; Isoheptadecanoyl-CoA; LysoPA(a-13:0/0:0); NAD; NADH; PA(a-13:0/i-17:0); PG(16:0/16:0); PGP(a-13:0/i-17:0); Phosphate; Pyrophosphate; Water